# Lysine biosynthesis - Buchnera aphidicola (Cinara tujafilina)
KEGG pathway baj00300
Organism: Buchnera aphidicola (Cinara tujafilina) (Prokaryotes > Bacteria > Enterobacteria > Buchnera)
Projected from a reference pathway through KEGG orthologs, so not all of it need apply to this organism.
Only part of this genome's gene assignments is listed here.
Class: Metabolism > Amino acid metabolism

[Lysine biosynthesis, succinyl-DAP pathway, aspartate => lysine (module M00016, partly present)]
1) L-Aspartate => 4-Phospho-L-aspartate. ATP + L-Aspartate <=> ADP + 4-Phospho-L-aspartate (R00480, EC 2.7.2.4). Catalysed by bifunctional aspartokinase / homoserine dehydrogenase 1: thrA (BCTU_130).
2) 4-Phospho-L-aspartate => L-Aspartate 4-semialdehyde. L-Aspartate 4-semialdehyde + Orthophosphate + NADP+ <=> 4-Phospho-L-aspartate + NADPH + H+ (R02291, EC 1.2.1.11). Catalysed by aspartate-semialdehyde dehydrogenase: asd (BCTU_291).
3) L-Aspartate 4-semialdehyde => (2S,4S)-4-Hydroxy-2,3,4,5-tetrahydrodipicolinate. L-Aspartate 4-semialdehyde + Pyruvate <=> (2S,4S)-4-Hydroxy-2,3,4,5-tetrahydrodipicolinate + H2O (R10147, EC 4.3.3.7). Catalysed by 4-hydroxy-tetrahydrodipicolinate synthase: dapA (BCTU_061).
4) (2S,4S)-4-Hydroxy-2,3,4,5-tetrahydrodipicolinate => 2,3,4,5-Tetrahydrodipicolinate. 2,3,4,5-Tetrahydrodipicolinate + NAD+ + H2O <=> (2S,4S)-4-Hydroxy-2,3,4,5-tetrahydrodipicolinate + NADH + H+ (R04198, EC 1.17.1.8). Catalysed by 4-hydroxy-tetrahydrodipicolinate reductase: dapB (BCTU_096). Alternatively: 2,3,4,5-Tetrahydrodipicolinate + NADP+ + H2O <=> (2S,4S)-4-Hydroxy-2,3,4,5-tetrahydrodipicolinate + NADPH + H+ (R04199, EC 1.17.1.8). Catalysed by 4-hydroxy-tetrahydrodipicolinate reductase: dapB.
5) 2,3,4,5-Tetrahydrodipicolinate => N-Succinyl-2-L-amino-6-oxoheptanedioate. Succinyl-CoA + 2,3,4,5-Tetrahydrodipicolinate + H2O <=> CoA + N-Succinyl-2-L-amino-6-oxoheptanedioate (R04365, EC 2.3.1.117). Catalysed by 2,3,4,5-tetrahydropyridine-2,6-dicarboxylate N-succinyltransferase: dapD (BCTU_144).
6) N-Succinyl-2-L-amino-6-oxoheptanedioate <=> N-Succinyl-LL-2,6-diaminoheptanedioate. Reaction R04475.
7) N-Succinyl-LL-2,6-diaminoheptanedioate => LL-2,6-Diaminoheptanedioate. N-Succinyl-LL-2,6-diaminoheptanedioate + H2O <=> Succinate + LL-2,6-Diaminoheptanedioate (R02734, EC 3.5.1.18). Catalysed by succinyl-diaminopimelate desuccinylase: dapE (BCTU_060).
8) LL-2,6-Diaminoheptanedioate <=> meso-2,6-Diaminoheptanedioate (R02735, EC 5.1.1.7). Catalysed by diaminopimelate epimerase: dapF (BCTU_388).
9) meso-2,6-Diaminoheptanedioate => L-Lysine. meso-2,6-Diaminoheptanedioate <=> L-Lysine + CO2 (R00451, EC 4.1.1.20). Catalysed by diaminopimelate decarboxylase: lysA (BCTU_285).

[Further reactions]
  L-Homoserine <=> L-Aspartate 4-semialdehyde. L-Homoserine + NAD+ <=> L-Aspartate 4-semialdehyde + NADH + H+ (R01773, EC 1.1.1.3). Catalysed by bifunctional aspartokinase / homoserine dehydrogenase 1: thrA.
  L-Homoserine <=> L-Aspartate 4-semialdehyde. L-Homoserine + NADP+ <=> L-Aspartate 4-semialdehyde + NADPH + H+ (R01775, EC 1.1.1.3). Catalysed by bifunctional aspartokinase / homoserine dehydrogenase 1: thrA.
